AGORA2 Bacteroides vulgatus ERR2221206: Galactose metabolism
Organism: Bacteroides vulgatus ERR2221206
5 reactions and 25 genes.

1. b-galactosidase (LACZ), EC 3.2.1.23
   H2O + Lactose -> D-Galactose + D-glucose  (cytosol)
   Genes: ERR2221206.contigs.RAST.CDS.4523 or ERR2221206.contigs.RAST.CDS.2220 or ERR2221206.contigs.RAST.CDS.1896 or ERR2221206.contigs.RAST.CDS.3718 or ERR2221206.contigs.RAST.CDS.2269 or ERR2221206.contigs.RAST.CDS.1894 or ERR2221206.contigs.RAST.CDS.3573 or ERR2221206.contigs.RAST.CDS.1431 or ERR2221206.contigs.RAST.CDS.3783 or ERR2221206.contigs.RAST.CDS.1430 or ERR2221206.contigs.RAST.CDS.1451 or ERR2221206.contigs.RAST.CDS.2021 or ERR2221206.contigs.RAST.CDS.3911 or ERR2221206.contigs.RAST.CDS.666 or ERR2221206.contigs.RAST.CDS.4370 or ERR2221206.contigs.RAST.CDS.3738 or ERR2221206.contigs.RAST.CDS.4481 or ERR2221206.contigs.RAST.CDS.3784 or ERR2221206.contigs.RAST.CDS.1429 or ERR2221206.contigs.RAST.CDS.2121 or ERR2221206.contigs.RAST.CDS.3776 or ERR2221206.contigs.RAST.CDS.997 or ERR2221206.contigs.RAST.CDS.2022

2. Galactokinase (GALK), EC 2.7.1.6
   ATP + D-Galactose -> ADP + D-galactopyranose 1-phosphate + H+  (cytosol)
   Genes: ERR2221206.contigs.RAST.CDS.2949

3. UDPglucose-Hexose-1-Phosphate Uridylyltransferase (UGLT), EC 2.7.7.12
   D-galactopyranose 1-phosphate + UDPglucose <-> D-Glucose 1-phosphate + UDP-D-galactose(2-)  (cytosol)

4. UTP-Glucose-1-Phosphate Uridylyltransferase (GALU), EC 2.7.7.9
   D-Glucose 1-phosphate + H+ + UTP <-> Diphosphate + UDPglucose  (cytosol)

5. UDPglucose 4-Epimerase (UDPG4E), EC 5.1.3.2
   UDPglucose <-> UDP-D-galactose(2-)  (cytosol)
   Genes: ERR2221206.contigs.RAST.CDS.3874

Genes: ERR2221206.contigs.RAST.CDS.2949, ERR2221206.contigs.RAST.CDS.4523, ERR2221206.contigs.RAST.CDS.2220, ERR2221206.contigs.RAST.CDS.1896, ERR2221206.contigs.RAST.CDS.3718, ERR2221206.contigs.RAST.CDS.2269, ERR2221206.contigs.RAST.CDS.1894, ERR2221206.contigs.RAST.CDS.3573, ERR2221206.contigs.RAST.CDS.1431, ERR2221206.contigs.RAST.CDS.3783, ERR2221206.contigs.RAST.CDS.1430, ERR2221206.contigs.RAST.CDS.1451, ERR2221206.contigs.RAST.CDS.2021, ERR2221206.contigs.RAST.CDS.3911, ERR2221206.contigs.RAST.CDS.666, ERR2221206.contigs.RAST.CDS.4370, ERR2221206.contigs.RAST.CDS.3738, ERR2221206.contigs.RAST.CDS.4481, ERR2221206.contigs.RAST.CDS.3784, ERR2221206.contigs.RAST.CDS.1429, ERR2221206.contigs.RAST.CDS.2121, ERR2221206.contigs.RAST.CDS.3776, ERR2221206.contigs.RAST.CDS.997, ERR2221206.contigs.RAST.CDS.2022, ERR2221206.contigs.RAST.CDS.3874